# Fatty acid biosynthesis - vog
KEGG pathway vog00061
Organism: vog
The steps and any description are KEGG's general ones. This genome's genes are matched to them by orthology.
Only part of this genome's gene assignments is listed here.
Class: Metabolism > Lipid metabolism

Reactions:
* Acetyl-CoA <=> Malonyl-CoA. ATP + Acetyl-CoA + HCO3- <=> ADP + Orthophosphate + Malonyl-CoA (R00742, EC 6.4.1.2). Catalysed by acetyl-CoA carboxylase, biotin carboxylase subunit: accC (LCH97_09320); acetyl-CoA carboxylase carboxyl transferase subunit alpha: LCH97_03235; acetyl-CoA carboxylase carboxyl transferase subunit beta: accD (LCH97_02340); acetyl-CoA carboxylase biotin carboxyl carrier protein: accB (LCH97_09315).
